One subsystem of AGORA2 Campylobacter coli 2548, a genome-scale metabolic model of Campylobacter coli 2548, version 2.01: 12 reactions and 19 genes.

reaction | equation | compartment | EC | gene rule | PMID
2-Hydroxybutyrate:NAD+ Oxidoreductase | 2-Hydroxybutyrate + NAD+ ⇌ 2-Oxobutanoate + H+ + NADH | cytosol | 1.1.1.27 | CCO105_RS05475 | -
ATP:branched-chain-fatty-acid 1-phosphotransferase | ATP + H+ + Isobutyrate, 2-Methylpropanoate ⇌ 2-Methylpropanoyl phosphate + ADP | cytosol | - | FOC43_RS01210 | -
3-Oxopropanoate:NADP+ oxidoreductase (decarboxylating, CoA-acetylating) | CoA + 3-oxopropanoate + NADP+ ⇌ H+ + Malonyl-CoA + NADPH | cytosol | - | CCO105_RS04200 or WP_002783302.1 | -
Malonyl CoA pyruvate carboxytransferase | Malonyl-CoA + Pyruvate ⇌ Acetyl-CoA + Oxaloacetate | cytosol | - | WP_002787709.1 or CCO105_RS05775 | -
2-Methylcitrate Synthase | H2O + Oxaloacetate + Propanoyl-CoA → 2-methylcitrate(3-) + CoA + H+ | cytosol | 2.3.3.5 | CCO105_RS04305 | -
2-methylcitrate dehydratase | 2-methylcitrate(3-) → (Z)-but-2-ene-1,2,3-tricarboxylate + H2O | cytosol | 4.2.1.79 | WP_002788042.1 or CCO105_RS04310 or WP_002787810.1 | -
2-methylisocitrate dehydratase | (Z)-but-2-ene-1,2,3-tricarboxylate + H2O → (2S,3R)-3-hydroxybutane-1,2,3-tricarboxylate | cytosol | 4.2.1.99 | - | -
methylisocitrate lyase | (2S,3R)-3-hydroxybutane-1,2,3-tricarboxylate ⇌ Pyruvate + Succinate | cytosol | 4.1.3.30 | CCO105_RS04300 or prpB | -
S 2 Methyl 3 oxopropanoyl CoA pyruvate carboxyltransferase | (S)-methylmalonyl-CoA(5-) + Pyruvate ⇌ Oxaloacetate + Propanoyl-CoA | cytosol | - | WP_002787709.1 or CCO105_RS05775 | -
Phosphate acetyltransferase | phosphate + Propanoyl-CoA → CoA + Propanoyl phosphate | cytosol | 2.3.1.8 | WP_002784232.1 or CCO105_RS07900 | -
Propionate kinase | ADP + Propanoyl phosphate ⇌ ATP + Propionate | cytosol | 2.7.2.1 | CCO105_RS07895 or FOC43_RS04170 | -
Acetate Coenzyme A Ligase (ADP-Forming) | ATP + CoA + Propionate → ADP + phosphate + Propanoyl-CoA | cytosol | 6.2.1.13 | (CCO105_RS06040 or CCO105_RS04295 or WP_002779507.1) and unknown gene | -

Genes: CCO105_RS05475, CCO105_RS06040, CCO105_RS04295, WP_002779507.1, FOC43_RS01210, WP_002787709.1, CCO105_RS05775, WP_002788042.1, CCO105_RS04310, WP_002787810.1, CCO105_RS04300, prpB, CCO105_RS04305, CCO105_RS04200, WP_002783302.1, CCO105_RS07895, FOC43_RS04170, WP_002784232.1, CCO105_RS07900

Subsystem: Propanoate metabolism